A KEGG organism pathway
Organism: Methylobacterium sp. AMS5 (Prokaryotes > Bacteria > Alphaproteobacteria > Methylobacterium)
Genes are placed on KEGG's reference pathway by orthology. The organism may not use every step.

Reaction sequence 1:
1) Betaine => N,N-Dimethylglycine. Betaine + NADH + H+ + Oxygen <=> N,N-Dimethylglycine + NAD+ + Formaldehyde + H2O (R13016, EC 1.14.13.251). Catalysed by glycine betaine monooxygenase A: Y590_18615; glycine betaine monooxygenase B: Y590_18610.
2) N,N-Dimethylglycine => Sarcosine. N,N-Dimethylglycine + 2 Oxidized ferredoxin + H2O <=> Sarcosine + Formaldehyde + 2 Reduced ferredoxin + 2 H+ (R13028, EC 1.5.7.3). Catalysed by N,N-dimethylglycine/sarcosine dehydrogenase: Y590_18605; N,N-dimethylglycine/sarcosine dehydrogenase ferredoxin subunit: Y590_18600; N,N-dimethylglycine/sarcosine catabolism electron transfer flavoprotein subunit alpha: Y590_18595; N,N-dimethylglycine/sarcosine catabolism electron transfer flavoprotein subunit beta: Y590_18590.
3) Sarcosine => Glycine. Sarcosine + H2O + Oxygen <=> Glycine + Formaldehyde + Hydrogen peroxide (R00610, EC 1.5.3.1). Catalysed by sarcosine oxidase, subunit alpha: Y590_18565; sarcosine oxidase, subunit beta: Y590_18555; sarcosine oxidase, subunit delta: Y590_18560; sarcosine oxidase, subunit gamma: Y590_18570. Alternatively: Sarcosine + Tetrahydrofolate + Oxygen <=> Glycine + 5,10-Methylenetetrahydrofolate + Hydrogen peroxide (R12967, EC 1.5.3.24). Catalysed by sarcosine oxidase, subunit alpha: Y590_18565; sarcosine oxidase, subunit beta: Y590_18555; sarcosine oxidase, subunit delta: Y590_18560; sarcosine oxidase, subunit gamma: Y590_18570. Alternatively: Sarcosine + 2 Oxidized ferredoxin + H2O <=> Glycine + Formaldehyde + 2 Reduced ferredoxin + 2 H+ (R13029, EC 1.5.7.3). Catalysed by N,N-dimethylglycine/sarcosine dehydrogenase: Y590_18605; N,N-dimethylglycine/sarcosine dehydrogenase ferredoxin subunit: Y590_18600; N,N-dimethylglycine/sarcosine catabolism electron transfer flavoprotein subunit alpha: Y590_18595; N,N-dimethylglycine/sarcosine catabolism electron transfer flavoprotein subunit beta: Y590_18590.
4) Glycine <=> L-Serine. 5,10-Methylenetetrahydrofolate + Glycine + H2O <=> Tetrahydrofolate + L-Serine (R00945, EC 2.1.2.1). Catalysed by glycine hydroxymethyltransferase: Y590_15480.
5) L-Serine => Pyruvate. L-Serine <=> Pyruvate + Ammonia (R00220, EC 4.3.1.17, 4.3.1.19). Catalysed by L-serine dehydratase: Y590_18575; threonine dehydratase: Y590_14720.

Reaction sequence 2:
1) L-Aspartate => 4-Phospho-L-aspartate. ATP + L-Aspartate <=> ADP + 4-Phospho-L-aspartate (R00480, EC 2.7.2.4). Catalysed by aspartate kinase: Y590_03800.
2) 4-Phospho-L-aspartate => L-Aspartate 4-semialdehyde. L-Aspartate 4-semialdehyde + Orthophosphate + NADP+ <=> 4-Phospho-L-aspartate + NADPH + H+ (R02291, EC 1.2.1.11). Catalysed by aspartate-semialdehyde dehydrogenase: Y590_12985.
3) L-Aspartate 4-semialdehyde <=> L-Homoserine. L-Homoserine + NAD+ <=> L-Aspartate 4-semialdehyde + NADH + H+ (R01773, EC 1.1.1.3). Catalysed by homoserine dehydrogenase: Y590_09365. Alternatively: L-Homoserine + NADP+ <=> L-Aspartate 4-semialdehyde + NADPH + H+ (R01775, EC 1.1.1.3). Catalysed by homoserine dehydrogenase: Y590_09365.
4) L-Homoserine => O-Phospho-L-homoserine. ATP + L-Homoserine <=> ADP + O-Phospho-L-homoserine (R01771, EC 2.7.1.39). Catalysed by homoserine kinase type II: Y590_12395.
5) O-Phospho-L-homoserine => L-Threonine. O-Phospho-L-homoserine + H2O <=> L-Threonine + Orthophosphate (R01466, EC 4.2.3.1). Catalysed by threonine synthase: Y590_15900.

Reaction sequence 3:
1) 3-Phospho-D-glycerate <=> 3-Phosphonooxypyruvate. 3-Phospho-D-glycerate + NAD+ <=> 3-Phosphonooxypyruvate + NADH + H+ (R01513, EC 1.1.1.95). Catalysed by D-3-phosphoglycerate dehydrogenase / 2-oxoglutarate reductase: Y590_00495, Y590_02355.
2) 3-Phosphonooxypyruvate <=> O-Phospho-L-serine. O-Phospho-L-serine + 2-Oxoglutarate <=> 3-Phosphonooxypyruvate + L-Glutamate (R04173, EC 2.6.1.52). Catalysed by phosphoserine aminotransferase: Y590_02350.
3) O-Phospho-L-serine => L-Serine. O-Phospho-L-serine + H2O <=> L-Serine + Orthophosphate (R00582, EC 3.1.3.3). Catalysed by phosphoserine phosphatase: Y590_12735.

Reaction sequence 4:
1) Glycine + Lipoylprotein <=> [Protein]-S8-aminomethyldihydrolipoyllysine + CO2 (R03425, EC 1.4.4.2). Catalysed by glycine cleavage system P protein (glycine dehydrogenase): Y590_03185.
2) [Protein]-S8-aminomethyldihydrolipoyllysine + Tetrahydrofolate <=> Dihydrolipoylprotein + 5,10-Methylenetetrahydrofolate + Ammonia (R04125, EC 2.1.2.10). Catalysed by glycine cleavage system T protein (aminomethyltransferase): Y590_03195.
3) Dihydrolipoylprotein => Lipoylprotein. Dihydrolipoylprotein + NAD+ <=> Lipoylprotein + NADH + H+ (R03815, EC 1.8.1.4). Catalysed by dihydrolipoyl dehydrogenase: Y590_07765, Y590_13460, Y590_20340.
4) From the substrate of step 2: Glycine + Tetrahydrofolate => Ammonia + 5,10-Methylenetetrahydrofolate. Glycine + Tetrahydrofolate + NAD+ <=> 5,10-Methylenetetrahydrofolate + Ammonia + CO2 + NADH + H+ (R01221, EC 1.4.1.27). Catalysed by glycine cleavage system P protein (glycine dehydrogenase): Y590_03185; dihydrolipoyl dehydrogenase: Y590_07765, Y590_13460, Y590_20340; glycine cleavage system T protein (aminomethyltransferase): Y590_03195; glycine cleavage system H protein: Y590_03190.

Further reactions:
- L-Threonine <=> Glycine. L-Threonine <=> Glycine + Acetaldehyde (R00751, EC 4.1.2.48). Catalysed by threonine aldolase: Y590_15205, Y590_23800.
- Glycine <=> L-2-Amino-3-oxobutanoic acid. Acetyl-CoA + Glycine <=> CoA + L-2-Amino-3-oxobutanoic acid (R00371, EC 2.3.1.29). Catalysed by glycine C-acetyltransferase: Y590_01775.
- Glycine <=> Glyoxylate. Glycine + 2-Oxoglutarate <=> Glyoxylate + L-Glutamate (R00372, EC 2.6.1.44). Catalysed by alanine-glyoxylate transaminase / serine-glyoxylate transaminase / serine-pyruvate transaminase: Y590_08580, Y590_20970.
- Glycine => Guanidinoacetate. L-Arginine + Glycine <=> L-Ornithine + Guanidinoacetate (R00565, EC 2.1.4.1). Catalysed by glycine amidinotransferase: Y590_16950.
- Glycine => 5-Aminolevulinate. Succinyl-CoA + Glycine <=> 5-Aminolevulinate + CoA + CO2 (R00830, EC 2.3.1.37). Catalysed by 5-aminolevulinate synthase: Y590_09500, Y590_24550.
- Glycine <=> L-Allothreonine. L-Allothreonine <=> Glycine + Acetaldehyde (R06171, EC 4.1.2.48). Catalysed by threonine aldolase: Y590_15205, Y590_23800.
- L-Threonine => 2-Oxobutanoate. L-Threonine <=> 2-Oxobutanoate + Ammonia (R00996, EC 4.3.1.19). Catalysed by threonine dehydratase: Y590_14720.
- L-Serine <=> Hydroxypyruvate. L-Serine + Pyruvate <=> Hydroxypyruvate + L-Alanine (R00585, EC 2.6.1.51). Catalysed by alanine-glyoxylate transaminase / serine-glyoxylate transaminase / serine-pyruvate transaminase: Y590_08580, Y590_20970.
- L-Serine <=> Glycine. L-Serine + Glyoxylate <=> Hydroxypyruvate + Glycine (R00588, EC 2.6.1.45). Catalysed by alanine-glyoxylate transaminase / serine-glyoxylate transaminase / serine-pyruvate transaminase: Y590_08580, Y590_20970.
- L-Serine => Phosphatidylserine. CDP-diacylglycerol + L-Serine <=> CMP + Phosphatidylserine (R01800, EC 2.7.8.8). Catalysed by CDP-diacylglycerol---serine O-phosphatidyltransferase: Y590_24215.
- L-Serine => L-Tryptophan. L-Serine + Indoleglycerol phosphate <=> L-Tryptophan + D-Glyceraldehyde 3-phosphate + H2O (R02722, EC 4.2.1.20). Catalysed by tryptophan synthase alpha chain: trpA (Y590_22665); tryptophan synthase beta chain: Y590_00205.
- D-Glycerate <=> Hydroxypyruvate. D-Glycerate + NAD+ <=> Hydroxypyruvate + NADH + H+ (R01388, EC 1.1.1.29). Catalysed by glycerate dehydrogenase: Y590_08585.
- D-Glycerate => 2-Phospho-D-glycerate. D-Glycerate + ATP <=> 2-Phospho-D-glycerate + ADP (R08572, EC 2.7.1.165). Catalysed by glycerate 2-kinase: Y590_13225.
- 2-Phospho-D-glycerate <=> 3-Phospho-D-glycerate (R01518, EC 5.4.2.11). Catalysed by 2,3-bisphosphoglycerate-dependent phosphoglycerate mutase: Y590_11945.

The pathway described above: Glycine, serine and threonine metabolism - Methylobacterium sp. AMS5
KEGG pathway meta00260
Class: Metabolism > Amino acid metabolism

Serine is derived from 3-phospho-D-glycerate, an intermediate of glycolysis, and glycine is derived from serine. Threonine is an essential amino acid, which animals cannot synthesize. In bacteria and plants, threonine is derived from aspartate.

Modules complete in this genome:
- Serine biosynthesis, glycerate-3P => serine (M00020)
- Threonine biosynthesis, aspartate => homoserine => threonine (M00018)
- Glycine cleavage system (M00621)
- Betaine degradation, bacteria, betaine => pyruvate (M00975)
